One subsystem of AGORA2 Streptococcus pneumoniae SPAR95, a genome-scale metabolic model of Streptococcus pneumoniae SPAR95, version 2.01: 123 reactions and 15 genes.

1. 14-methyl-hexa-decanoyl-ACP[acyl-carrier-protein] transferase, EC 2.3.1.180
   14-methyl-hexa-decanoyl-ACP + Coenzyme A ⇌ acyl carrier protein + fa12coa,Anteiso-C17:0 CoA Anteisoheptadecanoyl-CoA  (cytosol)
   Genes: SPAR95_RS05205

2. 2-methylbutanoyl-CoA[acyl-carrier-protein] transferase, EC 2.3.1.180
   2-methylbutanoyl-CoA(4-) + acyl carrier protein ⇌ 2-methylbutanoyl-ACP,2-methylbutyryl-ACP + Coenzyme A  (cytosol)
   Genes: SPAR95_RS05205

3. 12-methyl-tetra-decanoyl-ACP[acyl-carrier-protein] transferase, EC 2.3.1.180
   12-methyl-tetra-decanoyl-ACP + Coenzyme A ⇌ acyl carrier protein + fa4coa,Anteiso-C15:0 CoA Anteisopentadecanoyl-CoA  (cytosol)
   Genes: SPAR95_RS05205

4. 2-methylpropionyl-CoA[acyl-carrier-protein] transferase, EC 2.3.1.180
   acyl carrier protein + isobutyryl-CoA(4-) ⇌ 2-methylpropionyl-ACP,isobutyryl-ACP + Coenzyme A  (cytosol)
   Genes: SPAR95_RS05205

5. 14-methyl-pentadecanoyl-ACP[acyl-carrier-protein] transferase, EC 2.3.1.180
   14-methyl-pentadecanoyl-ACP + Coenzyme A ⇌ acyl carrier protein + fa6coa,Iso-C16:0 CoA Isohexadecanoyl-CoA  (cytosol)
   Genes: SPAR95_RS05205

6. 15-methyl-hexa-decanoyl-ACP[acyl-carrier-protein] transferase, EC 2.3.1.180
   15-methyl-hexa-decanoyl-ACP + Coenzyme A ⇌ acyl carrier protein + fa11coa, Iso-C17:0 CoA Isoheptadecanoyl-CoA  (cytosol)
   Genes: SPAR95_RS05205

7. 13-methyl-tetra-decanoyl-ACP[acyl-carrier-protein] transferase, EC 2.3.1.180
   13-methyl-tetra-decanoyl-ACP + Coenzyme A ⇌ acyl carrier protein + fa3coa,Iso-C15:0 CoA Isopentadecanoyl-CoA  (cytosol)
   Genes: SPAR95_RS05205

8. 12-methyl-tridecanoyl-ACP[acyl-carrier-protein] transferase, EC 2.3.1.180
   12-methyl-tridecanoyl-ACP + Coenzyme A ⇌ acyl carrier protein + fa1coa,Iso-C14:0 CoA Isotetradecanoyl-CoA  (cytosol)
   Genes: SPAR95_RS05205

9. 3-methylbutanoyl-CoA[acyl-carrier-protein] transferase, EC 2.3.1.180
   acyl carrier protein + Isovaleryl-CoA ⇌ 3-methylbutanoyl-ACP,isovaleryl-ACP + Coenzyme A  (cytosol)
   Genes: SPAR95_RS05205

10. hexadecanoyl-ACP[acyl-carrier-protein] transferase, EC 2.3.1.180
   Coenzyme A + Palmitoyl-ACP (n-C16:0ACP) ⇌ acyl carrier protein + Palmitoyl-CoA (n-C16:0CoA)  (cytosol)
   Genes: SPAR95_RS05205

11. stearyl-ACP[acyl-carrier-protein] transferase, EC 2.3.1.180
   Coenzyme A + Octadecanoyl-ACP (n-C18:0ACP) ⇌ acyl carrier protein + Stearoyl-CoA (n-C18:0CoA)  (cytosol)
   Genes: SPAR95_RS05205

12. tetradecanoyl-ACP[acyl-carrier-protein] transferase, EC 2.3.1.180
   Coenzyme A + Myristoyl-ACP (n-C14:0ACP) ⇌ acyl carrier protein + Tetradecanoyl-CoA (n-C14:0CoA)  (cytosol)
   Genes: SPAR95_RS05205

13. myristoyl-1-acylglycerol-3-phosphate O-acyltransferase, EC 2.3.1.51
   1-tetradecanoyl-sn-glycerol 3-phosphate + Tetradecanoyl-CoA (n-C14:0CoA) → Coenzyme A + 1,2-ditetradecanoyl-sn-glycerol 3-phosphate  (cytosol)
   Genes: SPAR95_RS10585

14. CDP-diacylglycerol synthetase (n-C14:0), EC 2.7.7.41
   CTP + proton + 1,2-ditetradecanoyl-sn-glycerol 3-phosphate → CDP-1,2-ditetradecanoylglycerol + Diphosphate  (cytosol)
   Genes: SPAR95_RS04535

15. Phosphatidylglycerol synthase (n-C14:0), EC 2.7.8.5
   CDP-1,2-ditetradecanoylglycerol + Glycerol 3-phosphate → CMP + proton + Phosphatidylglycerophosphate (ditetradecanoyl, n-C14:0)  (cytosol)
   Genes: SPAR95_RS13835

16. phosphatidylglycerol phosphate phosphatase (n-C14:0), EC 3.1.3.27
   Water + Phosphatidylglycerophosphate (ditetradecanoyl, n-C14:0) → Phosphatidylglycerol (ditetradecanoyl, n-C14:0) + hydrogenphosphate  (cytosol)
   Genes: SPAR95_RS12470

17. myristoyl-cardiolipin synthase, EC 2.7.8.-
   2 Phosphatidylglycerol (ditetradecanoyl, n-C14:0) ⇌ cardiolipin (tetratetradecanoyl, n-C14:0) + Glycerol  (cytosol)
   Genes: SPAR95_RS04230

18. palmitoyl-cardiolipin synthase, EC 2.7.8.-
   2 Phosphatidylglycerol (dihexadecanoyl, n-C16:0) ⇌ cardiolipin (tetrahexadecanoyl, n-C16:0) + Glycerol  (cytosol)
   Genes: SPAR95_RS04230

19. stearoyl-cardiolipin synthase, EC 2.7.8.-
   2 Phosphatidylglycerol (dioctadecanoyl, n-C18:0) ⇌ cardiolipin (tetraoctadecanoyl, n-C18:0) + Glycerol  (cytosol)
   Genes: SPAR95_RS04230

20. anteisopentadecanoyl-cardiolipin synthase, EC 2.7.8.-
   2 Phosphatidylglycerol (12-methyl-tetradecanoyl, anteiso-C15) ⇌ cardiolipin (12-methyl-tetradecanoyl, anteiso-C15) + Glycerol  (cytosol)
   Genes: SPAR95_RS04230

21. anteisoheptadecanoyl-cardiolipin synthase, EC 2.7.8.-
   2 Phosphatidylglycerol (14-methyl-hexadecanoyl, anteiso-C17) ⇌ cardiolipin (14-methyl-hexadecanoyl, anteiso-C17) + Glycerol  (cytosol)
   Genes: SPAR95_RS04230

22. isotetradecanoyl-cardiolipin synthase, EC 2.7.8.-
   2 Phosphatidylglycerol (12-methyltridecanoyl, iso-C14) ⇌ cardiolipin (12-methyl-tridecanoyl, iso-C14) + Glycerol  (cytosol)
   Genes: SPAR95_RS04230

23. isopentadecanoyl-cardiolipin synthase, EC 2.7.8.-
   2 Phosphatidylglycerol (13-methyltetradecanoyl, iso-C15) ⇌ cardiolipin (13-methyl-tetradecanoyl, iso-C15) + Glycerol  (cytosol)
   Genes: SPAR95_RS04230

24. isohexadecanoyl-cardiolipin synthase, EC 2.7.8.-
   2 Phosphatidylglycerol (14-methylpentadecanoyl, iso-C16) ⇌ cardiolipin (14-methyl-pentadecanoyl, iso-C16) + Glycerol  (cytosol)
   Genes: SPAR95_RS04230

25. isoheptadecanoyl-cardiolipin synthase, EC 2.7.8.-
   2 Phosphatidylglycerol (15-methyl-hexadecanoyl, iso-C17) ⇌ cardiolipin (15-methyl-hexadecanoyl, iso-C17) + Glycerol  (cytosol)
   Genes: SPAR95_RS04230

26. Glycerol dehydrogenase, EC 1.1.1.6
   Glycerol + Nicotinamide adenine dinucleotide → glycerone + proton + Nicotinamide adenine dinucleotide - reduced  (cytosol)
   Genes: SPAR95_RS04500

27. Glycerol Kinase, EC 2.7.1.30
   ATP + Glycerol → ADP + Glycerol 3-phosphate + proton  (cytosol)
   Genes: SPAR95_RS13650

28. glycerol-3-phosphate acyltransferase (C12:0), EC 2.3.1.15
   Dodecanoyl-ACP (n-C12:0ACP) + Glycerol 3-phosphate → 1-acyl-sn-glycerol 3-phosphate(2-) + acyl carrier protein  (cytosol)
   Genes: SPAR95_RS03485 and SPAR95_RS07150

29. 1-tetradecanoyl-sn-glycerol 3-phosphate O-acyltransferase (n-C12:0), EC 2.3.1.51
   1-acyl-sn-glycerol 3-phosphate(2-) + Dodecanoyl-ACP (n-C12:0ACP) → acyl carrier protein + 1,2-didodecanoyl-sn-glycerol 3-phosphate  (cytosol)
   Genes: SPAR95_RS10585

30. CDP-diacylglycerol synthetase (n-C12:0), EC 2.7.7.41
   CTP + proton + 1,2-didodecanoyl-sn-glycerol 3-phosphate → CDP-1,2-didodecanoylglycerol + Diphosphate  (cytosol)
   Genes: SPAR95_RS04535

31. Phosphatidylglycerol synthase (n-C12:0), EC 2.7.8.5
   CDP-1,2-didodecanoylglycerol + Glycerol 3-phosphate → CMP + proton + Phosphatidylglycerophosphate (didodecanoyl, n-C12:0)  (cytosol)
   Genes: SPAR95_RS13835

32. phosphatidylglycerol phosphate phosphatase (n-C14:0), EC 3.1.3.27
   Water + Phosphatidylglycerophosphate (didodecanoyl, n-C12:0) → Phosphatidylglycerol (didodecanoyl, n-C12:0) + hydrogenphosphate  (cytosol)
   Genes: SPAR95_RS12470

33. glycerol-3-phosphate acyltransferase (C14:0), EC 2.3.1.15
   Glycerol 3-phosphate + Myristoyl-ACP (n-C14:0ACP) → 1-tetradecanoyl-sn-glycerol 3-phosphate + acyl carrier protein  (cytosol)
   Genes: SPAR95_RS07150 and SPAR95_RS03485

34. 1-tetradecanoyl-sn-glycerol 3-phosphate O-acyltransferase (n-C14:0), EC 2.3.1.51
   1-tetradecanoyl-sn-glycerol 3-phosphate + Myristoyl-ACP (n-C14:0ACP) → acyl carrier protein + 1,2-ditetradecanoyl-sn-glycerol 3-phosphate  (cytosol)
   Genes: SPAR95_RS10585

35. glycerol-3-phosphate acyltransferase (C14:1), EC 2.3.1.15
   Glycerol 3-phosphate + cis-tetradec-7-enoyl-[acyl-carrier protein] (n-C14:1) → 1-tetradec-7-enoyl-sn-glycerol 3-phosphate + acyl carrier protein  (cytosol)
   Genes: SPAR95_RS07150 and SPAR95_RS03485

36. 1-tetradec-7-enoyl-sn-glycerol 3-phosphate O-acyltransferase (n-C14:1), EC 2.3.1.51
   1-tetradec-7-enoyl-sn-glycerol 3-phosphate + cis-tetradec-7-enoyl-[acyl-carrier protein] (n-C14:1) → acyl carrier protein + 1,2-ditetradec-7-enoyl-sn-glycerol 3-phosphate  (cytosol)
   Genes: SPAR95_RS10585

37. CDP-diacylglycerol synthetase (n-C14:1), EC 2.7.7.41
   CTP + proton + 1,2-ditetradec-7-enoyl-sn-glycerol 3-phosphate → CDP-1,2-ditetradec-7-enoylglycerol + Diphosphate  (cytosol)
   Genes: SPAR95_RS04535

38. Phosphatidylglycerol synthase (n-C14:1), EC 2.7.8.5
   CDP-1,2-ditetradec-7-enoylglycerol + Glycerol 3-phosphate → CMP + proton + Phosphatidylglycerophosphate (ditetradec-7-enoyl, n-C14:1)  (cytosol)
   Genes: SPAR95_RS13835

39. phosphatidylglycerol phosphate phosphatase (n-C14:1), EC 3.1.3.27
   Water + Phosphatidylglycerophosphate (ditetradec-7-enoyl, n-C14:1) → Phosphatidylglycerol (ditetradec-7-enoyl, n-C14:1) + hydrogenphosphate  (cytosol)
   Genes: SPAR95_RS12470

40. glycerol-3-phosphate acyltransferase (C16:0), EC 2.3.1.15
   Glycerol 3-phosphate + Palmitoyl-ACP (n-C16:0ACP) → 1-hexadecanoyl-sn-glycerol 3-phosphate + acyl carrier protein  (cytosol)
   Genes: SPAR95_RS07150 and SPAR95_RS03485

41. palmitoyl-1-acylglycerol-3-phosphate O-acyltransferase, EC 2.3.1.51
   1-hexadecanoyl-sn-glycerol 3-phosphate + Palmitoyl-CoA (n-C16:0CoA) → Coenzyme A + 1,2-dihexadecanoyl-sn-glycerol 3-phosphate  (cytosol)
   Genes: SPAR95_RS10585

42. CDP-diacylglycerol synthetase (n-C16:0), EC 2.7.7.41
   CTP + proton + 1,2-dihexadecanoyl-sn-glycerol 3-phosphate → CDP-1,2-dihexadecanoylglycerol + Diphosphate  (cytosol)
   Genes: SPAR95_RS04535

43. Phosphatidylglycerol synthase (n-C16:0), EC 2.7.8.5
   CDP-1,2-dihexadecanoylglycerol + Glycerol 3-phosphate → CMP + proton + Phosphatidylglycerophosphate (dihexadecanoyl, n-C16:0)  (cytosol)
   Genes: SPAR95_RS13835

44. phosphatidylglycerol phosphate phosphatase (n-C16:0), EC 3.1.3.27
   Water + Phosphatidylglycerophosphate (dihexadecanoyl, n-C16:0) → Phosphatidylglycerol (dihexadecanoyl, n-C16:0) + hydrogenphosphate  (cytosol)
   Genes: SPAR95_RS12470

45. 1-hexadecanoyl-sn-glycerol 3-phosphate O-acyltransferase (n-C16:0), EC 2.3.1.51
   1-hexadecanoyl-sn-glycerol 3-phosphate + Palmitoyl-ACP (n-C16:0ACP) → acyl carrier protein + 1,2-dihexadecanoyl-sn-glycerol 3-phosphate  (cytosol)
   Genes: SPAR95_RS10585

46. glycerol-3-phosphate acyltransferase (C16:1), EC 2.3.1.15
   Glycerol 3-phosphate + cis-hexadec-9-enoyl-[acyl-carrier protein] (n-C16:1) → 1-hexadec-9-enoyl-sn-glycerol 3-phosphate + acyl carrier protein  (cytosol)
   Genes: SPAR95_RS03485 and SPAR95_RS07150

47. 1-hexadec-7-enoyl-sn-glycerol 3-phosphate O-acyltransferase (n-C16:1), EC 2.3.1.51
   1-hexadec-9-enoyl-sn-glycerol 3-phosphate + cis-hexadec-9-enoyl-[acyl-carrier protein] (n-C16:1) → acyl carrier protein + 1,2-dihexadec-9-enoyl-sn-glycerol 3-phosphate  (cytosol)
   Genes: SPAR95_RS10585

48. CDP-diacylglycerol synthetase (n-C16:1), EC 2.7.7.41
   CTP + proton + 1,2-dihexadec-9-enoyl-sn-glycerol 3-phosphate → CDP-1,2-dihexadec-9-enoylglycerol + Diphosphate  (cytosol)
   Genes: SPAR95_RS04535

49. Phosphatidylglycerol synthase (n-C16:1), EC 2.7.8.5
   CDP-1,2-dihexadec-9-enoylglycerol + Glycerol 3-phosphate → CMP + proton + Phosphatidylglycerophosphate (dihexadec-9-enoyl, n-C16:1)  (cytosol)
   Genes: SPAR95_RS13835

50. phosphatidylglycerol phosphate phosphatase (n-C16:1), EC 3.1.3.27
   Water + Phosphatidylglycerophosphate (dihexadec-9-enoyl, n-C16:1) → Phosphatidylglycerol (dihexadec-9-enoyl, n-C16:1) + hydrogenphosphate  (cytosol)
   Genes: SPAR95_RS12470

51. glycerol-3-phosphate acyltransferase (C18:0), EC 2.3.1.15
   Glycerol 3-phosphate + Octadecanoyl-ACP (n-C18:0ACP) → 1-octadecanoyl-sn-glycerol 3-phosphate + acyl carrier protein  (cytosol)
   Genes: SPAR95_RS03485 and SPAR95_RS07150

52. stearoyl-1-acylglycerol-3-phosphate O-acyltransferase, EC 2.3.1.51
   1-octadecanoyl-sn-glycerol 3-phosphate + Stearoyl-CoA (n-C18:0CoA) → Coenzyme A + 1,2-dioctadecanoyl-sn-glycerol 3-phosphate  (cytosol)
   Genes: SPAR95_RS10585

53. CDP-diacylglycerol synthetase (n-C18:0), EC 2.7.7.41
   CTP + proton + 1,2-dioctadecanoyl-sn-glycerol 3-phosphate → CDP-1,2-dioctadecanoylglycerol + Diphosphate  (cytosol)
   Genes: SPAR95_RS04535

54. Phosphatidylglycerol synthase (n-C18:0), EC 2.7.8.5
   CDP-1,2-dioctadecanoylglycerol + Glycerol 3-phosphate → CMP + proton + Phosphatidylglycerophosphate (dioctadecanoyl, n-C18:0)  (cytosol)
   Genes: SPAR95_RS13835

55. phosphatidylglycerol phosphate phosphatase (n-C18:0), EC 3.1.3.27
   Water + Phosphatidylglycerophosphate (dioctadecanoyl, n-C18:0) → Phosphatidylglycerol (dioctadecanoyl, n-C18:0) + hydrogenphosphate  (cytosol)
   Genes: SPAR95_RS12470

56. Phosphatidylserine syntase (n-C18:0), EC 2.7.8.8
   CDP-1,2-dioctadecanoylglycerol + L-serine → CMP + proton + phosphatidylserine (dioctadecanoyl, n-C18:0)  (cytosol)

57. Phosphatidylserine decarboxylase (n-C18:0), EC 4.1.1.65
   proton + phosphatidylserine (dioctadecanoyl, n-C18:0) → Carbon dioxide + phosphatidylethanolamine (dioctadecanoyl, n-C18:0)  (cytosol)

58. Phosphatidate phosphatase (n-C18:0), EC 3.1.3.4
   Water + 1,2-dioctadecanoyl-sn-glycerol 3-phosphate → 1,2-Diacyl-sn-glycerol (dioctadecanoyl, n-C18:0) + hydrogenphosphate  (cytosol)

59. diacylglycerol kinase (n-C18:0), EC 2.7.1.107
   1,2-Diacyl-sn-glycerol (dioctadecanoyl, n-C18:0) + ATP → ADP + proton + 1,2-dioctadecanoyl-sn-glycerol 3-phosphate  (cytosol)
   Genes: SPAR95_RS07755

60. 1-octadecanoyl-sn-glycerol 3-phosphate O-acyltransferase (n-C18:0), EC 2.3.1.51
   1-octadecanoyl-sn-glycerol 3-phosphate + Octadecanoyl-ACP (n-C18:0ACP) → acyl carrier protein + 1,2-dioctadecanoyl-sn-glycerol 3-phosphate  (cytosol)
   Genes: SPAR95_RS10585

61. glycerol-3-phosphate acyltransferase (C18:1), EC 2.3.1.15
   Glycerol 3-phosphate + cis-octadec-11-enoyl-[acyl-carrier protein] (n-C18:1) → 1-octadec-11-enoyl-sn-glycerol 3-phosphate + acyl carrier protein  (cytosol)
   Genes: SPAR95_RS07150 and SPAR95_RS03485

62. 1-octadec-7-enoyl-sn-glycerol 3-phosphate O-acyltransferase (n-C18:1), EC 2.3.1.51
   1-octadec-11-enoyl-sn-glycerol 3-phosphate + cis-octadec-11-enoyl-[acyl-carrier protein] (n-C18:1) → acyl carrier protein + 1,2-dioctadec-11-enoyl-sn-glycerol 3-phosphate  (cytosol)
   Genes: SPAR95_RS10585

63. CDP-diacylglycerol synthetase (n-C18:1), EC 2.7.7.41
   CTP + proton + 1,2-dioctadec-11-enoyl-sn-glycerol 3-phosphate → CDP-1,2-dioctadec-11-enoylglycerol + Diphosphate  (cytosol)
   Genes: SPAR95_RS04535

64. Phosphatidylglycerol synthase (n-C18:1), EC 2.7.8.5
   CDP-1,2-dioctadec-11-enoylglycerol + Glycerol 3-phosphate → CMP + proton + Phosphatidylglycerophosphate (dioctadec-11-enoyl, n-C18:1)  (cytosol)
   Genes: SPAR95_RS13835

65. phosphatidylglycerol phosphate phosphatase (n-C18:1), EC 3.1.3.27
   Water + Phosphatidylglycerophosphate (dioctadec-11-enoyl, n-C18:1) → Phosphatidylglycerol (dioctadec-11-enoyl, n-C18:1) + hydrogenphosphate  (cytosol)
   Genes: SPAR95_RS12470

66. anteisopentadecanoyl-glycerol-3-phosphate O-acyltransferase, EC 2.3.1.15
   fa4coa,Anteiso-C15:0 CoA Anteisopentadecanoyl-CoA + Glycerol 3-phosphate + proton → 1-anteisopentadecanoyl-sn-glycerol 3-phosphate (12-methyl-tetradecanoyl, anteiso-C15) + Coenzyme A  (cytosol)
   Genes: SPAR95_RS03485 and SPAR95_RS07150

67. anteisopentadecanoyl-1-acylglycerol-3-phosphate O-acyltransferase, EC 2.3.1.51
   1-anteisopentadecanoyl-sn-glycerol 3-phosphate (12-methyl-tetradecanoyl, anteiso-C15) + fa4coa,Anteiso-C15:0 CoA Anteisopentadecanoyl-CoA → Coenzyme A + proton + 1,2-dianteisopentadecanoyl-sn-glycerol 3-phosphate (12-methyl-tetradecanoyl, anteiso-C15)  (cytosol)
   Genes: SPAR95_RS10585

68. anteisopentadecanoyl-phosphatidate cytidylyltransferase, EC 2.7.7.41
   CTP + proton + 1,2-dianteisopentadecanoyl-sn-glycerol 3-phosphate (12-methyl-tetradecanoyl, anteiso-C15) → CDP-1,2-dianteisopentadecanoylglycerol (12-methyl-tetradecanoyl, anteiso-C15) + Diphosphate  (cytosol)
   Genes: SPAR95_RS04535

69. anteisopentadecanoyl-CDPdiacylglycerolsn-glycerol-3-phosphate 3-phosphatidyltransferase, EC 2.7.8.5
   CDP-1,2-dianteisopentadecanoylglycerol (12-methyl-tetradecanoyl, anteiso-C15) + Glycerol 3-phosphate → CMP + proton + Phosphatidylglycerophosphate (12-methyl-tetradecanoyl, anteiso-C15)  (cytosol)
   Genes: SPAR95_RS13835

70. anteisopentadecanoyl-Phosphatidylglycerophosphate phosphohydrolase, EC 3.1.3.27
   Water + Phosphatidylglycerophosphate (12-methyl-tetradecanoyl, anteiso-C15) → Phosphatidylglycerol (12-methyl-tetradecanoyl, anteiso-C15) + hydrogenphosphate  (cytosol)
   Genes: SPAR95_RS12470

71. anteisoheptadecanoyl-glycerol-3-phosphate O-acyltransferase, EC 2.3.1.15
   fa12coa,Anteiso-C17:0 CoA Anteisoheptadecanoyl-CoA + Glycerol 3-phosphate → 1-anteisoheptadecanoyl-sn-glycerol 3-phosphate (14-methyl-hexadecanoyl, anteiso-C17) + Coenzyme A  (cytosol)
   Genes: SPAR95_RS07150 and SPAR95_RS03485

72. anteisoheptadecanoyl-1-acylglycerol-3-phosphate O-acyltransferase, EC 2.3.1.51
   1-anteisoheptadecanoyl-sn-glycerol 3-phosphate (14-methyl-hexadecanoyl, anteiso-C17) + fa12coa,Anteiso-C17:0 CoA Anteisoheptadecanoyl-CoA → Coenzyme A + 1,2-dianteisoheptadecanoyl-sn-glycerol 3-phosphate (14-methyl-hexadecanoyl, anteiso-C17)  (cytosol)
   Genes: SPAR95_RS10585

73. anteisoheptadecanoyl-phosphatidate cytidylyltransferase, EC 2.7.7.41
   CTP + proton + 1,2-dianteisoheptadecanoyl-sn-glycerol 3-phosphate (14-methyl-hexadecanoyl, anteiso-C17) → CDP-1,2-dianteisoheptadecanoylglycerol (14-methyl-hexadecanoyl, anteiso-C17) + Diphosphate  (cytosol)
   Genes: SPAR95_RS04535

74. anteisoheptadecanoyl-CDPdiacylglycerolsn-glycerol-3-phosphate 3-phosphatidyltransferase, EC 2.7.8.5
   CDP-1,2-dianteisoheptadecanoylglycerol (14-methyl-hexadecanoyl, anteiso-C17) + Glycerol 3-phosphate → CMP + proton + Phosphatidylglycerophosphate (14-methyl-hexadecanoyl, anteiso-C17)  (cytosol)
   Genes: SPAR95_RS13835

75. anteisoheptadecanoyl-Phosphatidylglycerophosphate phosphohydrolase, EC 3.1.3.27
   Water + Phosphatidylglycerophosphate (14-methyl-hexadecanoyl, anteiso-C17) → Phosphatidylglycerol (14-methyl-hexadecanoyl, anteiso-C17) + hydrogenphosphate  (cytosol)
   Genes: SPAR95_RS12470

76. anteisoheptadecanoyl-CDPdiacylglycerol-serine O-phosphatidyltransferase, EC 2.7.8.8
   CDP-1,2-dianteisoheptadecanoylglycerol (14-methyl-hexadecanoyl, anteiso-C17) + L-serine → CMP + proton + Phosphatidylserine (14-methyl-hexadecanoyl, anteiso-C17)  (cytosol)

77. anteisoheptadecanoyl-phosphatidylserine decarboxylase, EC 4.1.1.65
   proton + Phosphatidylserine (14-methyl-hexadecanoyl, anteiso-C17) → Carbon dioxide + Phosphatidylethanolamine (14-methyl-hexadecanoyl, anteiso-C17)  (cytosol)

78. anteisoheptadecanoyl-phosphatidic acid phosphatase, EC 3.1.3.4
   Water + 1,2-dianteisoheptadecanoyl-sn-glycerol 3-phosphate (14-methyl-hexadecanoyl, anteiso-C17) → 1,2-Dianteisoheptadecanoyl-sn-glycerol + hydrogenphosphate  (cytosol)

79. anteisoheptadecanoyl-UDP-glucosyltransferase (monoglucosyl)
   1,2-Dianteisoheptadecanoyl-sn-glycerol + UDPglucose ⇌ proton + Monoglucosyl-1,2 dianteisoheptadecanoylglycerol + UDP  (cytosol)

80. anteisoheptadecanoyl-UDP-glucosyltransferase (diglucosyl)
   Monoglucosyl-1,2 dianteisoheptadecanoylglycerol + UDPglucose ⇌ Diglucosyl-1,2 dianteisoheptadecanoylglycerol + proton + UDP  (cytosol)

81. anteisoheptadecanoyl-Diacylglycerol kinase, EC 2.7.1.107
   1,2-Dianteisoheptadecanoyl-sn-glycerol + ATP → ADP + proton + 1,2-dianteisoheptadecanoyl-sn-glycerol 3-phosphate (14-methyl-hexadecanoyl, anteiso-C17)  (cytosol)
   Genes: SPAR95_RS07755

82. isotetradecanoyl-glycerol-3-phosphate O-acyltransferase, EC 2.3.1.15
   Glycerol 3-phosphate + proton + fa1coa,Iso-C14:0 CoA Isotetradecanoyl-CoA → 1-isotetradecanoyl-sn-glycerol 3-phosphate (12-methyl-tridecanoyl, iso-C14) + Coenzyme A  (cytosol)
   Genes: SPAR95_RS03485 and SPAR95_RS07150

83. isotetradecanoyl-1-acylglycerol-3-phosphate O-acyltransferase, EC 2.3.1.51
   1-isotetradecanoyl-sn-glycerol 3-phosphate (12-methyl-tridecanoyl, iso-C14) + fa1coa,Iso-C14:0 CoA Isotetradecanoyl-CoA → Coenzyme A + proton + 1,2-diisotetradecanoyl-sn-glycerol 3-phosphate (12-methyl-tridecanoyl, iso-C14)  (cytosol)
   Genes: SPAR95_RS10585

84. isotetradecanoyl-phosphatidate cytidylyltransferase, EC 2.7.7.41
   CTP + proton + 1,2-diisotetradecanoyl-sn-glycerol 3-phosphate (12-methyl-tridecanoyl, iso-C14) → CDP-1,2-diisotetradecanoylglycerol (12-methyl-tridecanoyl, iso-C14) + Diphosphate  (cytosol)
   Genes: SPAR95_RS04535

85. isotetradecanoyl-CDPdiacylglycerolsn-glycerol-3-phosphate 3-phosphatidyltransferase, EC 2.7.8.5
   CDP-1,2-diisotetradecanoylglycerol (12-methyl-tridecanoyl, iso-C14) + Glycerol 3-phosphate → CMP + proton + Phosphatidylglycerophosphate (12-methyltridecanoyl, iso-C14)  (cytosol)
   Genes: SPAR95_RS13835

86. isotetradecanoyl-Phosphatidylglycerophosphate phosphohydrolase, EC 3.1.3.27
   Water + Phosphatidylglycerophosphate (12-methyltridecanoyl, iso-C14) → Phosphatidylglycerol (12-methyltridecanoyl, iso-C14) + hydrogenphosphate  (cytosol)
   Genes: SPAR95_RS12470

87. isopentadecanoyl-glycerol-3-phosphate O-acyltransferase, EC 2.3.1.15
   Glycerol 3-phosphate + proton + fa3coa,Iso-C15:0 CoA Isopentadecanoyl-CoA → 1-isopentadecanoyl-sn-glycerol 3-phosphate (13-methyl-tetradecanoyl, iso-C15) + Coenzyme A  (cytosol)
   Genes: SPAR95_RS03485 and SPAR95_RS07150

88. isopentadecanoyl-1-acylglycerol-3-phosphate O-acyltransferase, EC 2.3.1.51
   1-isopentadecanoyl-sn-glycerol 3-phosphate (13-methyl-tetradecanoyl, iso-C15) + fa3coa,Iso-C15:0 CoA Isopentadecanoyl-CoA → Coenzyme A + proton + 1,2-diisopentadecanoyl-sn-glycerol 3-phosphate (13-methyl-tetradecanoyl, iso-C15)  (cytosol)
   Genes: SPAR95_RS10585

89. isopentadecanoyl-phosphatidate cytidylyltransferase, EC 2.7.7.41
   CTP + proton + 1,2-diisopentadecanoyl-sn-glycerol 3-phosphate (13-methyl-tetradecanoyl, iso-C15) → CDP-1,2-diisopentadecanoylglycerol (13-methyl-tetradecanoyl, iso-C15) + Diphosphate  (cytosol)
   Genes: SPAR95_RS04535

90. isopentadecanoyl-CDPdiacylglycerolsn-glycerol-3-phosphate 3-phosphatidyltransferase, EC 2.7.8.5
   CDP-1,2-diisopentadecanoylglycerol (13-methyl-tetradecanoyl, iso-C15) + Glycerol 3-phosphate → CMP + proton + Phosphatidylglycerophosphate (13-methyltetradecanoyl, iso-C15)  (cytosol)
   Genes: SPAR95_RS13835

91. isopentadecanoyl-Phosphatidylglycerophosphate phosphohydrolase, EC 3.1.3.27
   Water + Phosphatidylglycerophosphate (13-methyltetradecanoyl, iso-C15) → Phosphatidylglycerol (13-methyltetradecanoyl, iso-C15) + hydrogenphosphate  (cytosol)
   Genes: SPAR95_RS12470

92. isohexadecanoyl-glycerol-3-phosphate O-acyltransferase, EC 2.3.1.15
   Glycerol 3-phosphate + proton + fa6coa,Iso-C16:0 CoA Isohexadecanoyl-CoA → 1-isohexadecanoyl-sn-glycerol 3-phosphate (14-methyl-pentadecanoyl, iso-C16) + Coenzyme A  (cytosol)
   Genes: SPAR95_RS03485 and SPAR95_RS07150

93. isohexadecanoyl-1-acylglycerol-3-phosphate O-acyltransferase, EC 2.3.1.51
   1-isohexadecanoyl-sn-glycerol 3-phosphate (14-methyl-pentadecanoyl, iso-C16) + fa6coa,Iso-C16:0 CoA Isohexadecanoyl-CoA → Coenzyme A + proton + 1,2-diisohexadecanoyl-sn-glycerol 3-phosphate (14-methyl-pentadecanoyl, iso-C16)  (cytosol)
   Genes: SPAR95_RS10585

94. isohexadecanoyl-phosphatidate cytidylyltransferase, EC 2.7.7.41
   CTP + proton + 1,2-diisohexadecanoyl-sn-glycerol 3-phosphate (14-methyl-pentadecanoyl, iso-C16) → CDP-1,2-diisohexadecanoylglycerol (14-methyl-pentadecanoyl, iso-C16) + Diphosphate  (cytosol)
   Genes: SPAR95_RS04535

95. isohexadecanoyl-CDPdiacylglycerolsn-glycerol-3-phosphate 3-phosphatidyltransferase, EC 2.7.8.5
   CDP-1,2-diisohexadecanoylglycerol (14-methyl-pentadecanoyl, iso-C16) + Glycerol 3-phosphate → CMP + proton + Phosphatidylglycerophosphate (14-methylpentadecanoyl, iso-C16)  (cytosol)
   Genes: SPAR95_RS13835

96. isohexadecanoyl-Phosphatidylglycerophosphate phosphohydrolase, EC 3.1.3.27
   Water + Phosphatidylglycerophosphate (14-methylpentadecanoyl, iso-C16) → Phosphatidylglycerol (14-methylpentadecanoyl, iso-C16) + hydrogenphosphate  (cytosol)
   Genes: SPAR95_RS12470

97. isoheptadecanoyl-glycerol-3-phosphate O-acyltransferase, EC 2.3.1.15
   Glycerol 3-phosphate + fa11coa, Iso-C17:0 CoA Isoheptadecanoyl-CoA → 1-isoheptadecanoyl-sn-glycerol 3-phosphate (15-methyl-hexadecanoyl, iso-C17) + Coenzyme A  (cytosol)
   Genes: SPAR95_RS03485 and SPAR95_RS07150

98. isoheptadecanoyl-1-acylglycerol-3-phosphate O-acyltransferase, EC 2.3.1.51
   1-isoheptadecanoyl-sn-glycerol 3-phosphate (15-methyl-hexadecanoyl, iso-C17) + fa11coa, Iso-C17:0 CoA Isoheptadecanoyl-CoA → Coenzyme A + 1,2-diisoheptadecanoyl-sn-glycerol 3-phosphate (15-methyl-hexadecanoyl, iso-C17)  (cytosol)
   Genes: SPAR95_RS10585

99. isoheptadecanoyl-phosphatidate cytidylyltransferase, EC 2.7.7.41
   CTP + proton + 1,2-diisoheptadecanoyl-sn-glycerol 3-phosphate (15-methyl-hexadecanoyl, iso-C17) → CDP-1,2-diisoheptadecanoylglycerol (15-methyl-hexadecanoyl, iso-C17) + Diphosphate  (cytosol)
   Genes: SPAR95_RS04535

100. isoheptadecanoyl-CDPdiacylglycerolsn-glycerol-3-phosphate 3-phosphatidyltransferase, EC 2.7.8.5
   CDP-1,2-diisoheptadecanoylglycerol (15-methyl-hexadecanoyl, iso-C17) + Glycerol 3-phosphate → CMP + proton + Phosphatidylglycerophosphate (15-methyl-hexadecanoyl, iso-C17)  (cytosol)
   Genes: SPAR95_RS13835

101. isoheptadecanoyl-Phosphatidylglycerophosphate phosphohydrolase, EC 3.1.3.27
   Water + Phosphatidylglycerophosphate (15-methyl-hexadecanoyl, iso-C17) → Phosphatidylglycerol (15-methyl-hexadecanoyl, iso-C17) + hydrogenphosphate  (cytosol)
   Genes: SPAR95_RS12470

102. isoheptadecanoyl-CDPdiacylglycerol-serine O-phosphatidyltransferase, EC 2.7.8.8
   CDP-1,2-diisoheptadecanoylglycerol (15-methyl-hexadecanoyl, iso-C17) + L-serine → CMP + proton + Phosphatidylserine (15-methyl-hexadecanoyl, iso-C17)  (cytosol)

103. isoheptadecanoyl-phosphatidylserine decarboxylase, EC 4.1.1.65
   proton + Phosphatidylserine (15-methyl-hexadecanoyl, iso-C17) → Carbon dioxide + Phosphatidylethanolamine (15-methyl-hexadecanoyl, iso-C17)  (cytosol)

104. isoheptadecanoyl-phosphatidic acid phosphatase, EC 3.1.3.4
   Water + 1,2-diisoheptadecanoyl-sn-glycerol 3-phosphate (15-methyl-hexadecanoyl, iso-C17) → 1,2-Diisoheptadecanoyl-sn-glycerol + hydrogenphosphate  (cytosol)

105. isoheptadecanoyl-Diacylglycerol kinase, EC 2.7.1.107
   1,2-Diisoheptadecanoyl-sn-glycerol + ATP → ADP + proton + 1,2-diisoheptadecanoyl-sn-glycerol 3-phosphate (15-methyl-hexadecanoyl, iso-C17)  (cytosol)
   Genes: SPAR95_RS07755

106. glycerol-3-phosphate cytidylyltransferase, EC 2.7.7.39
   CTP + Glycerol 3-phosphate + proton → CDPglycerol + Diphosphate  (cytosol)

107. Glycerol-3-Phosphate Dehydrogenase (NAD), EC 1.1.1.94
   Glycerol 3-phosphate + Nicotinamide adenine dinucleotide ⇌ Dihydroxyacetone phosphate + proton + Nicotinamide adenine dinucleotide - reduced  (cytosol)
   Genes: SPAR95_RS13190

108. glycerol-3-phosphate dehydrogenase (NADP), EC 1.1.1.94
   Glycerol 3-phosphate + Nicotinamide adenine dinucleotide phosphate → Dihydroxyacetone phosphate + proton + Nicotinamide adenine dinucleotide phosphate - reduced  (cytosol)
   Genes: SPAR95_RS13190

109. glycerol 3 phosphate oxidase, EC 1.1.3.21
   Glycerol 3-phosphate + O2 → Dihydroxyacetone phosphate + Hydrogen peroxide  (cytosol)
   Genes: SPAR95_RS13645

110. apolipoprotein N acyl transferase, EC 2.3.1.-
   Acetyl-CoA + Water + 2,3,4,5-Tetrahydrodipicolinate ⇌ N Acetyl L 2 amino 6 oxopimelate + Coenzyme A  (cytosol)
   Genes: 1159212.3.24.peg

111. diacylglycerol kinase (n-C12:0), EC 2.7.1.107
   1,2-Diacyl-sn-glycerol (didodecanoyl, n-C12:0) + ATP → ADP + proton + 1,2-didodecanoyl-sn-glycerol 3-phosphate  (cytosol)
   Genes: SPAR95_RS07755

112. diacylglycerol kinase (n-C14:0), EC 2.7.1.107
   1,2-Diacyl-sn-glycerol (ditetradecanoyl, n-C14:0) + ATP → ADP + proton + 1,2-ditetradecanoyl-sn-glycerol 3-phosphate  (cytosol)
   Genes: SPAR95_RS07755

113. diacylglycerol kinase (n-C14:1), EC 2.7.1.107
   1,2-Diacyl-sn-glycerol (ditetradec-7-enoyl, n-C14:1) + ATP → ADP + proton + 1,2-ditetradec-7-enoyl-sn-glycerol 3-phosphate  (cytosol)
   Genes: SPAR95_RS07755

114. diacylglycerol kinase (n-C16:0), EC 2.7.1.107
   1,2-Diacyl-sn-glycerol (dihexadecanoyl, n-C16:0) + ATP → ADP + proton + 1,2-dihexadecanoyl-sn-glycerol 3-phosphate  (cytosol)
   Genes: SPAR95_RS07755

115. diacylglycerol kinase (n-C16:1), EC 2.7.1.107
   1,2-Diacyl-sn-glycerol (dihexadec-9-enoyl, n-C16:1) + ATP → ADP + proton + 1,2-dihexadec-9-enoyl-sn-glycerol 3-phosphate  (cytosol)
   Genes: SPAR95_RS07755

116. diacylglycerol kinase (n-C18:1), EC 2.7.1.107
   1,2-Diacyl-sn-glycerol (dioctadec-11-enoyl, n-C18:1) + ATP → ADP + proton + 1,2-dioctadec-11-enoyl-sn-glycerol 3-phosphate  (cytosol)
   Genes: SPAR95_RS07755

117. Glycerophosphodiester Phosphodiesterase (Glycerophosphocholine), EC 3.1.4.2, 3.1.4.46
   sn-Glycero-3-phosphocholine + Water → Choline + Glycerol 3-phosphate + proton  (cytosol)
   Genes: SPAR95_RS0102800

118. Glycerophosphodiester phosphodiesterase (Glycerophosphoethanolamine), EC 3.1.4.46
   sn-Glycero-3-phosphoethanolamine + Water → Ethanolamine + Glycerol 3-phosphate + proton  (cytosol)
   Genes: SPAR95_RS0102800

119. Glycerophosphodiester phosphodiesterase (Glycerophosphoglycerol), EC 3.1.4.46
   Glycerophosphoglycerol + Water → Glycerol 3-phosphate + Glycerol + proton  (cytosol)
   Genes: SPAR95_RS0102800

120. anteisopentadecanoyl-Diacylglycerol kinase, EC 2.7.1.107
   1,2-Dianteisopentadecanoyl-sn-glycerol + ATP → ADP + proton + 1,2-dianteisopentadecanoyl-sn-glycerol 3-phosphate (12-methyl-tetradecanoyl, anteiso-C15)  (cytosol)
   Genes: SPAR95_RS07755

121. isohexadecanoyl-Diacylglycerol kinase, EC 2.7.1.107
   1,2-Diisohexadecanoyl-sn-glycerol + ATP → ADP + proton + 1,2-diisohexadecanoyl-sn-glycerol 3-phosphate (14-methyl-pentadecanoyl, iso-C16)  (cytosol)
   Genes: SPAR95_RS07755

122. isopentadecanoyl-Diacylglycerol kinase, EC 2.7.1.107
   1,2-Diisopentadecanoyl-sn-glycerol + ATP → ADP + proton + 1,2-diisopentadecanoyl-sn-glycerol 3-phosphate (13-methyl-tetradecanoyl, iso-C15)  (cytosol)
   Genes: SPAR95_RS07755

123. isotetradecanoyl-Diacylglycerol kinase, EC 2.7.1.107
   1,2-Diisotetradecanoyl-sn-glycerol + ATP → ADP + proton + 1,2-diisotetradecanoyl-sn-glycerol 3-phosphate (12-methyl-tridecanoyl, iso-C14)  (cytosol)
   Genes: SPAR95_RS07755

Subsystem: Glycerophospholipid metabolism